Sphingolipid metabolism in Phascolarctobacterium succinatutens (metagenomic species pangenome msp_0538)
Subsystem of Gut microbiome atlas model msp_0538, a genome-scale metabolic model of Phascolarctobacterium succinatutens (metagenomic species pangenome msp_0538). It holds 5 reactions.
The model file names no subsystems; reactions are grouped by the subsystem or pathway that their identifiers have in BiGG, VMH, KEGG or MetaCyc, so a group may be only a fragment of its pathway.

- NADPH + H+ + 3-Dehydrosphinganine => NADP + Sphinganine in the cytosol. Sphinganine:NADP+ 3-oxidoreductase (EC 1.1.1.102), no gene assigned.
- H2O + LacCer => beta D-Galactose + Glucocerebroside in the cytosol. beta-D-Galactosyl-1,4-beta-D-glucosylceramide galactohydrolase (EC 3.2.1.23), no gene assigned.
- H2O + Glucocerebroside => D-Glucose + Ceramide in the cytosol. D-Glucosyl-N-acylsphingosine glucohydrolase (EC 3.2.1.45), no gene assigned.
- H2O + LacCer => Galactose + Glucocerebroside in the cytosol. beta-D-Galactosyl-1,4-beta-D-glucosylceramide galactohydrolase (EC 3.2.1.23), no gene assigned.
- H2O + Digalactosylceramide => Galactose + Cerebroside in the cytosol. Digalactosylceramide galactohydrolase (EC 3.2.1.22), no gene assigned.